AGORA 1.03 Lachnospiraceae bacterium sp. 8_1_57FAA: Glycolysis/gluconeogenesis
Organism: Lachnospiraceae bacterium sp. 8_1_57FAA
31 reactions and 30 genes.

reaction | equation | compartment | EC | gene rule | PMID
6-phospho-beta-glucosidase | H2O + Salicin 6-phosphate -> 2-(Hydroxymethyl)phenol + D-Glucose 6-phosphate | cytosol | 3.2.1.86 | 665951.3.peg.1064 or 665951.3.peg.1602 or 665951.3.peg.2268 | -
alpha-D-Glucose 6-phosphate ketol-isomerase | D-Glucose 6-phosphate <-> beta-D-glucose 6-phosphate | cytosol | 5.1.3.15, 5.3.1.9 | 665951.3.peg.1129 | -
beta-D-Glucose 6-phosphate ketol-isomerase | beta-D-glucose 6-phosphate <-> D-Fructose 6-phosphate | cytosol | 5.3.1.9 | 665951.3.peg.1129 | -
Phosphofructokinase | ATP + D-Fructose 6-phosphate -> ADP + D-Fructose 1,6-bisphosphate + H+ | cytosol | 2.7.1.11 | 665951.3.peg.1130 or 665951.3.peg.905 | -
Fructose-Bisphosphate Aldolase | D-Fructose 1,6-bisphosphate <-> Dihydroxyacetone phosphate + Glyceraldehyde 3-phosphate | cytosol | 4.1.2.13 | 665951.3.peg.998 | -
Triose-Phosphate Isomerase | Dihydroxyacetone phosphate <-> Glyceraldehyde 3-phosphate | cytosol | 5.3.1.1 | 665951.3.peg.360 | -
Glyceraldehyde-3-Phosphate Dehydrogenase | Glyceraldehyde 3-phosphate + NAD+ + phosphate <-> 3-Phospho-D-glyceroyl phosphate + H+ + NADH | cytosol | 1.2.1.12, 1.2.1.59 | 665951.3.peg.362 | -
Acylphosphatase | 3-Phospho-D-glyceroyl phosphate + H2O -> 3-Phospho-D-glycerate + H+ + phosphate | cytosol | 3.6.1.7 | 665951.3.peg.958 | -
Phosphoglycerate Kinase | 3-Phospho-D-glycerate + ATP <-> 3-Phospho-D-glyceroyl phosphate + ADP | cytosol | 2.7.2.3 | 665951.3.peg.361 | -
Phosphoglycerate Mutase | D-Glycerate 2-phosphate <-> 3-Phospho-D-glycerate | cytosol | 5.4.2.1, 5.4.2.11, 5.4.2.12 | 665951.3.peg.359 | -
Fructose-Bisphosphatase | D-Fructose 1,6-bisphosphate + H2O -> D-Fructose 6-phosphate + phosphate | cytosol | 3.1.3.11 | 665951.3.peg.1473 | -
Pyrophosphate--fructose 6-phosphate 1-phosphotransferase, beta subunit (EC 2.7.1.90) | D-Fructose 6-phosphate + Diphosphate -> D-Fructose 1,6-bisphosphate + H+ + phosphate | cytosol | - | 665951.3.peg.1773 or 665951.3.peg.2060 | -
Glucose-6-Phosphate Isomerase | D-Glucose 6-phosphate <-> D-Fructose 6-phosphate | cytosol | 5.3.1.9 | 665951.3.peg.1129 | -
Salicin 6 phosphate glucohydrolase | H2O + Salicin 6-phosphate -> 2-(Hydroxymethyl)phenol + beta-D-glucose 6-phosphate | cytosol | - | 665951.3.peg.1064 or 665951.3.peg.1602 or 665951.3.peg.2268 | -
Arbutin 6-phosphate glucohydrolase | Arbutin 6-phosphate + H2O -> D-Glucose 6-phosphate + Hydroquinone | cytosol | 3.2.1.86 | 665951.3.peg.1064 or 665951.3.peg.1602 or 665951.3.peg.2268 | -
Arbutin 6-phosphate glucohydrolase | Arbutin 6-phosphate + H2O -> beta-D-glucose 6-phosphate + Hydroquinone | cytosol | - | 665951.3.peg.1064 or 665951.3.peg.1602 or 665951.3.peg.2268 | -
alcohol dehydrogenase (ethanol) | ethanol + NAD+ <-> acetaldehyde + H+ + NADH | cytosol | 1.1.1.1, 1.1.1.71 | (665951.3.peg.1046 and 665951.3.peg.2563) or 665951.3.peg.2029 or 665951.3.peg.749 | -
6-phospho-beta-glucosidase | 6-Phospho-beta-D-glucosyl-(1,4)-D-glucose + H2O -> D-Glucose 6-phosphate + D-glucose | cytosol | - | 665951.3.peg.1064 or 665951.3.peg.1602 or 665951.3.peg.2268 | -
aldose 1-epimerase (glucose), reversible | beta D-glucose <-> D-glucose | cytosol | - | 665951.3.peg.656 | -
Hexokinase (D-Glucose:ATP) | ATP + D-glucose -> ADP + D-Glucose 6-phosphate + H+ | cytosol | 2.7.1.1, 2.7.1.2 | 665951.3.peg.1454 or 665951.3.peg.2693 | -
Enolase | D-Glycerate 2-phosphate <-> H2O + Phosphoenolpyruvate | cytosol | 4.2.1.11 | 665951.3.peg.2305 | -
Pyruvate Kinase | ADP + H+ + Phosphoenolpyruvate -> ATP + pyruvate | cytosol | 2.7.1.40 | 665951.3.peg.354 | -
L-Lactate Dehydrogenase | (S)-lactate + NAD+ <-> H+ + NADH + pyruvate | cytosol | 1.1.1.27 | 665951.3.peg.586 | -
pyruvate dehydrogenase (lipoamide) | H+ + lipoamide + pyruvate -> S-Acetyldihydrolipoamide + CO2 | cytosol | 1.2.4.1 | - | -
pyruvate dehydrogenase (dihydrolipoamide) reversible | S-Acetyldihydrolipoamide + CoA <-> Acetyl-CoA + dihydrolipoamide | cytosol | 2.3.1.12, 2.3.1.168 | - | -
pyruvate dehydrogenase (dihydrolipoamide dehydrogenase) | dihydrolipoamide + NAD+ -> H+ + lipoamide + NADH | cytosol | - | - | -
Pyruvate,phosphate dikinase. | ATP + phosphate + pyruvate -> AMP + H+ + Phosphoenolpyruvate + Diphosphate | cytosol | 2.7.9.1 | 665951.3.peg.2639 | -
fructose-1-phosphate kinase | ATP + D-Fructose 1-phosphate -> ADP + D-Fructose 1,6-bisphosphate + H+ | cytosol | 2.7.1.56 | 665951.3.peg.1756 | -
glucose-1-phosphate adenylyltransferase | ATP + D-Glucose 1-phosphate + H+ -> ADP alpha-D-glucoside(2-) + Diphosphate | cytosol | 2.7.7.27 | (665951.3.peg.2107 and 665951.3.peg.2601) or (665951.3.peg.2600 and 665951.3.peg.2601) | -
ATPD-glucose 6-phosphotransferase | ATP + beta D-glucose -> ADP + beta-D-glucose 6-phosphate + H+ | cytosol | - | 665951.3.peg.1454 or 665951.3.peg.2693 | -
Phosphofructokinase | ATP + D-Tagatose 6-phosphate -> ADP + H+ + D-Tagatose 1,6-biphosphate | cytosol | 2.7.1.11, 2.7.1.144, 2.7.1.56 | (665951.3.peg.1130 and 665951.3.peg.2060 and 665951.3.peg.905) or 665951.3.peg.1756 or 665951.3.peg.1773 | -